Pathway: Carbon fixation in photosynthetic organisms - Neisseria meningitidis alpha14 (cnl strain)
KEGG pathway nmi00710
Organism: Neisseria meningitidis alpha14 (cnl strain) (Prokaryotes > Bacteria > Betaproteobacteria > Neisseria)
Projected from a reference pathway through KEGG orthologs, so not all of it need apply to this organism.
Class: Metabolism > Energy metabolism

Reductive pentose phosphate cycle (Calvin cycle) (module M00165, partly present):
1. CO2 + D-Ribulose 1,5-bisphosphate => 3-Phospho-D-glycerate. Reaction R00024. No gene is listed for this step.
2. 3-Phospho-D-glycerate => 3-Phospho-D-glyceroyl phosphate. ATP + 3-Phospho-D-glycerate <=> ADP + 3-Phospho-D-glyceroyl phosphate (R01512, EC 2.7.2.3). Catalysed by phosphoglycerate kinase: pgk (NMO_0006).
3. 3-Phospho-D-glyceroyl phosphate => D-Glyceraldehyde 3-phosphate. D-Glyceraldehyde 3-phosphate + Orthophosphate + NAD+ <=> 3-Phospho-D-glyceroyl phosphate + NADH + H+ (R01061, EC 1.2.1.12). Catalysed by glyceraldehyde 3-phosphate dehydrogenase (phosphorylating): gapC (NMO_0018), gapA (NMO_1833).
4. D-Glyceraldehyde 3-phosphate <=> Glycerone phosphate (R01015, EC 5.3.1.1). Catalysed by triosephosphate isomerase (TIM): tpi (NMO_0281).
5. D-Glyceraldehyde 3-phosphate + Glycerone phosphate => D-Fructose 1,6-bisphosphate. D-Fructose 1,6-bisphosphate <=> Glycerone phosphate + D-Glyceraldehyde 3-phosphate (R01068, EC 4.1.2.13). Catalysed by fructose-bisphosphate aldolase, class II: fba (NMO_0297).
6. D-Fructose 1,6-bisphosphate => D-Fructose 6-phosphate. D-Fructose 1,6-bisphosphate + H2O <=> D-Fructose 6-phosphate + Orthophosphate (R00762, EC 3.1.3.11). Catalysed by fructose-1,6-bisphosphatase I: fbp1 (NMO_0962).
7. D-Fructose 6-phosphate + D-Glyceraldehyde 3-phosphate <=> D-Erythrose 4-phosphate + D-Xylulose 5-phosphate (R01067, EC 2.2.1.1). Catalysed by transketolase: tkt (NMO_1289).
8. D-Erythrose 4-phosphate + Glycerone phosphate => Sedoheptulose 1,7-bisphosphate. Sedoheptulose 1,7-bisphosphate <=> Glycerone phosphate + D-Erythrose 4-phosphate (R01829, EC 4.1.2.13). Catalysed by fructose-bisphosphate aldolase, class II: fba.
9. From the product of step 7: D-Erythrose 4-phosphate + D-Fructose 6-phosphate => Sedoheptulose 7-phosphate + D-Glyceraldehyde 3-phosphate. Sedoheptulose 7-phosphate + D-Glyceraldehyde 3-phosphate <=> D-Erythrose 4-phosphate + D-Fructose 6-phosphate (R08575, EC 2.2.1.2). Catalysed by transaldolase: tal (NMO_1689).
10. From the product of step 8: Sedoheptulose 1,7-bisphosphate => Sedoheptulose 7-phosphate. Reaction R01845. No gene is listed for this step.
11. Sedoheptulose 7-phosphate + D-Glyceraldehyde 3-phosphate <=> D-Ribose 5-phosphate + D-Xylulose 5-phosphate (R01641, EC 2.2.1.1). Catalysed by transketolase: tkt.
12. D-Ribose 5-phosphate <=> D-Ribulose 5-phosphate (R01056, EC 5.3.1.6). Catalysed by ribose 5-phosphate isomerase A: rpiA (NMO_1332).
13. From the product of step 11: D-Xylulose 5-phosphate => D-Ribulose 5-phosphate. D-Ribulose 5-phosphate <=> D-Xylulose 5-phosphate (R01529, EC 5.1.3.1). Catalysed by ribulose-phosphate 3-epimerase: rpe (NMO_1057).
14. D-Ribulose 5-phosphate => D-Ribulose 1,5-bisphosphate. Reaction R01523. No gene is listed for this step.

C4-dicarboxylic acid cycle, NADP - malic enzyme type (module M00172, partly present):
1. Phosphoenolpyruvate => Oxaloacetate. Orthophosphate + Oxaloacetate <=> H2O + Phosphoenolpyruvate + CO2 (R00345, EC 4.1.1.31). Catalysed by phosphoenolpyruvate carboxylase: ppc (NMO_0106).
2. Oxaloacetate => (S)-Malate. Reaction R00343. No gene is listed for this step.
3. (S)-Malate <=> Pyruvate + CO2. (S)-Malate + NADP+ <=> Pyruvate + CO2 + NADPH + H+ (R00216, EC 1.1.1.40). Catalysed by malate dehydrogenase (oxaloacetate-decarboxylating)(NADP+): maeA (NMO_0556).
4. Pyruvate => Phosphoenolpyruvate. Reaction R00206. No gene is listed for this step.
